One subsystem of 2014_06_16_model (marichards/methanococcus), a genome-scale metabolic model of an organism or community that the file does not name: 14 reactions and 12 genes.
The model file names no subsystems; reactions are grouped by the subsystem or pathway that their identifiers have in BiGG, VMH, KEGG or MetaCyc, so a group may be only a fragment of its pathway.

1. 3-Carboxy-3-hydroxy-4-methylpentanoate 3-methyl-2-oxobutanoate-lyase, EC 2.3.3.13, 4.1.3.12
   Acetyl-CoA + H2O + 3-Methyl-2-oxobutanoate => H + CoA + 2-Isopropylmalate  (cytosol)
   Genes: mmp1063

2. 2-Isopropylmalate hydro-lyase, EC 4.2.1.33
   2-Isopropylmalate <=> H2O + 2-Isopropylmaleate  (cytosol)
   Genes: mmp136 or mmp1149

3. 3-Isopropylmalate hydro-lyase, EC 4.2.1.33
   3-Isopropylmalate <=> H2O + 2-Isopropylmaleate  (cytosol)
   Genes: mmp01149 and mmp0136

4. (R)-2,3-Dihydroxy-3-methylpentanoate hydro-lyase, EC 4.2.1.9
   2_3-Dihydroxy-3-methylvalerate => H2O + 3MOP  (cytosol)
   Genes: mmp0318

5. 3-Isopropylmalate:NAD+ oxidoreductase, EC 1.1.1.85
   NAD + 3-Isopropylmalate <=> H + NADH + 2-isopropyl-3-oxosuccinate  (cytosol)
   Genes: mmp0539

6. 2-Oxo-4-methyl-3-carboxypentanoate decarboxylation
   H + 2-isopropyl-3-oxosuccinate => CO2 + 4MOP  (cytosol)

7. (R)-2,3-Dihydroxy-3-methylpentanoate:NADP+ oxidoreductase, EC 1.1.1.86
   NADP + 2_3-Dihydroxy-3-methylvalerate <=> H + NADPH + R-3-Hydroxy-3-methyl-2-oxopentanoate  (cytosol)
   Genes: mmp0654

8. (S)-2-Aceto-2-hydroxybutanoate:NADP+ oxidoreductase (isomerizing), EC 1.1.1.86, 5.4.99.3
   2-Aceto-2-hydroxybutanoate <=> R-3-Hydroxy-3-methyl-2-oxopentanoate  (cytosol)
   Genes: mmp0654

9. (R)-2,3-Dihydroxy-3-methylbutanoate:NADP+ oxidoreductase, EC 1.1.1.86
   NADP + 2_3-Dihydroxy-isovalerate <=> H + NADPH + 2-Oxo-3-hydroxyisovalerate  (cytosol)
   Genes: mmp0654

10. Citramalate_synthase, EC 2.3.1.182
   Acetyl-CoA + H2O + Pyruvate => H + CoA + Citramalate  (cytosol)
   Genes: mmp1018

11. (R)-2-Methylmalate hydro-lyase, EC 4.2.1.35
   Citramalate <=> H2O + Citraconate  (cytosol)
   Genes: mmp1149

12. Isopropylmalate_isomerase
   H2O + Citraconate <=> D-erythro-3-methylmalate  (cytosol)
   Genes: mmp1480

13. Methylmalate_dehydrogenase, EC 1.1.1.85
   NAD + D-erythro-3-methylmalate <=> CO2 + NADH + 2-Oxobutyrate  (cytosol)
   Genes: mmp0539

14. 2-aceto-2-hydroxybutanoate synthase, EC 2.2.1.6
   H + Pyruvate + 2-Oxobutyrate => CO2 + 2-Aceto-2-hydroxybutanoate  (cytosol)
   Genes: mmp0650 or mmp0651

Subsystem: Valine, leucine and isoleucine biosynthesis